A KEGG organism pathway
Organism: Aerococcus urinaehominis (Prokaryotes > Bacteria > Bacilli > Aerococcus)
The steps and any description are KEGG's general ones. This genome's genes are matched to them by orthology.

Reaction sequence 1:
(1) Glycerone phosphate <=> D-Glyceraldehyde 3-phosphate. D-Glyceraldehyde 3-phosphate <=> Glycerone phosphate (R01015, EC 5.3.1.1). Catalysed by triosephosphate isomerase (TIM): tpiA (AWM75_01740).
(2) D-Glyceraldehyde 3-phosphate <=> 3-Phospho-D-glyceroyl phosphate. D-Glyceraldehyde 3-phosphate + Orthophosphate + NAD+ <=> 3-Phospho-D-glyceroyl phosphate + NADH + H+ (R01061, EC 1.2.1.12). Catalysed by glyceraldehyde 3-phosphate dehydrogenase (phosphorylating): AWM75_01750.
(3) 3-Phospho-D-glyceroyl phosphate <=> 3-Phospho-D-glycerate. ATP + 3-Phospho-D-glycerate <=> ADP + 3-Phospho-D-glyceroyl phosphate (R01512, EC 2.7.2.3). Catalysed by phosphoglycerate kinase: AWM75_01745.
(4) 3-Phospho-D-glycerate <=> 2-Phospho-D-glycerate. 2-Phospho-D-glycerate <=> 3-Phospho-D-glycerate (R01518, EC 5.4.2.11, 5.4.2.12). Catalysed by 2,3-bisphosphoglycerate-dependent phosphoglycerate mutase: gpmA (AWM75_00845); 2,3-bisphosphoglycerate-independent phosphoglycerate mutase: AWM75_01735.
(5) 2-Phospho-D-glycerate <=> Phosphoenolpyruvate. 2-Phospho-D-glycerate <=> Phosphoenolpyruvate + H2O (R00658, EC 4.2.1.11). Catalysed by enolase 1/2/3: eno (AWM75_01730).
(6) Phosphoenolpyruvate => Pyruvate. ATP + Pyruvate <=> ADP + Phosphoenolpyruvate (R00200, EC 2.7.1.40). Catalysed by pyruvate kinase: AWM75_00445, AWM75_06750.

Reaction sequence 2:
(1) beta-D-Glucose 6-phosphate => D-Glucono-1,5-lactone 6-phosphate. beta-D-Glucose 6-phosphate + NADP+ <=> D-Glucono-1,5-lactone 6-phosphate + NADPH + H+ (R02736, EC 1.1.1.363, 1.1.1.49). Catalysed by glucose-6-phosphate 1-dehydrogenase: AWM75_02475. Alternatively: beta-D-Glucose 6-phosphate + NAD+ <=> D-Glucono-1,5-lactone 6-phosphate + NADH + H+ (R10907, EC 1.1.1.363). Catalysed by glucose-6-phosphate 1-dehydrogenase: AWM75_02475.
(2) D-Glucono-1,5-lactone 6-phosphate => 6-Phospho-D-gluconate. D-Glucono-1,5-lactone 6-phosphate + H2O <=> 6-Phospho-D-gluconate (R02035, EC 3.1.1.31). Catalysed by 6-phosphogluconolactonase: AWM75_01585.
(3) 6-Phospho-D-gluconate => D-Ribulose 5-phosphate. 6-Phospho-D-gluconate + NADP+ <=> D-Ribulose 5-phosphate + CO2 + NADPH + H+ (R01528, EC 1.1.1.44). Catalysed by 6-phosphogluconate dehydrogenase: AWM75_06665. Alternatively: 6-Phospho-D-gluconate + NAD+ <=> D-Ribulose 5-phosphate + CO2 + NADH + H+ (R10221, EC 1.1.1.343). Catalysed by 6-phosphogluconate dehydrogenase: AWM75_06665.

Reaction sequence 3:
(1) L-Serine => O-Acetyl-L-serine. L-Serine + Acetyl-CoA <=> O-Acetyl-L-serine + CoA (R00586, EC 2.3.1.30). Catalysed by serine O-acetyltransferase: AWM75_04310.
(2) O-Acetyl-L-serine + Hydrogen sulfide => L-Cysteine. O-Acetyl-L-serine + Hydrogen sulfide <=> L-Cysteine + Acetate (R00897, EC 2.5.1.47). Catalysed by cysteine synthase: AWM75_00520, AWM75_03695.

Reaction sequence 4:
(1) Acetyl-CoA <=> Acetyl phosphate. Acetyl-CoA + Orthophosphate <=> CoA + Acetyl phosphate (R00230, EC 2.3.1.8). Catalysed by phosphate acetyltransferase: eutD (AWM75_02315).
(2) Acetyl phosphate <=> Acetate. ATP + Acetate <=> ADP + Acetyl phosphate (R00315, EC 2.7.2.1). Catalysed by acetate kinase: AWM75_07150.

Reaction sequence 5 (genes listed for only part of it):
(1) alpha-D-Glucose => alpha-D-Glucose 6-phosphate. ATP + alpha-D-Glucose <=> ADP + alpha-D-Glucose 6-phosphate (R01786, EC 2.7.1.2). Catalysed by glucokinase: AWM75_02420.
(2) alpha-D-Glucose 6-phosphate <=> D-Fructose 6-phosphate (R13199, EC 5.3.1.9). Catalysed by glucose-6-phosphate isomerase: pgi (AWM75_06915).
(3) D-Fructose 6-phosphate => D-Fructose 1,6-bisphosphate. ATP + D-Fructose 6-phosphate <=> ADP + D-Fructose 1,6-bisphosphate (R00756, EC 2.7.1.11). Catalysed by 6-phosphofructokinase 1: AWM75_06745.
(4) D-Fructose 1,6-bisphosphate <=> Glycerone phosphate + D-Glyceraldehyde 3-phosphate. Reaction R01068. No gene is listed for this step.
(5) Glycerone phosphate <=> D-Glyceraldehyde 3-phosphate. Reaction R01015 (tpiA), as in step 1 of reaction sequence 1.
(6) D-Glyceraldehyde 3-phosphate <=> 3-Phospho-D-glyceroyl phosphate. Reaction R01061 (AWM75_01750), as in step 2 of reaction sequence 1.
(7) 3-Phospho-D-glyceroyl phosphate <=> 3-Phospho-D-glycerate. Reaction R01512 (AWM75_01745), as in step 3 of reaction sequence 1.
(8) 3-Phospho-D-glycerate <=> 2-Phospho-D-glycerate. Reaction R01518 (gpmA, AWM75_01735), as in step 4 of reaction sequence 1.
(9) 2-Phospho-D-glycerate <=> Phosphoenolpyruvate. Reaction R00658 (eno), as in step 5 of reaction sequence 1.
(10) Phosphoenolpyruvate => Pyruvate. Reaction R00200 (AWM75_00445, AWM75_06750), as in step 6 of reaction sequence 1.

Reaction sequence 6 (genes listed for only part of it):
(1) beta-D-Glucose 6-phosphate => D-Glucono-1,5-lactone 6-phosphate. Reaction R02736 (AWM75_02475), as in step 1 of reaction sequence 2. Alternatively: Reaction R10907 (AWM75_02475), as in step 1 of reaction sequence 2.
(2) D-Glucono-1,5-lactone 6-phosphate => 6-Phospho-D-gluconate. Reaction R02035 (AWM75_01585), as in step 2 of reaction sequence 2.
(3) 6-Phospho-D-gluconate => D-Ribulose 5-phosphate. Reaction R01528 (AWM75_06665), as in step 3 of reaction sequence 2. Alternatively: Reaction R10221 (AWM75_06665), as in step 3 of reaction sequence 2.
(4) D-Ribulose 5-phosphate <=> D-Xylulose 5-phosphate (R01529, EC 5.1.3.1). Catalysed by ribulose-phosphate 3-epimerase: AWM75_02700, AWM75_07915.
(5) From the product of step 3: D-Ribulose 5-phosphate <=> D-Ribose 5-phosphate. D-Ribose 5-phosphate <=> D-Ribulose 5-phosphate (R01056, EC 5.3.1.6). Catalysed by ribose 5-phosphate isomerase A: AWM75_01105.
(6) D-Ribose 5-phosphate + D-Xylulose 5-phosphate <=> Sedoheptulose 7-phosphate + D-Glyceraldehyde 3-phosphate. Reaction R01641. No gene is listed for this step.
(7) Sedoheptulose 7-phosphate + D-Glyceraldehyde 3-phosphate <=> D-Erythrose 4-phosphate + D-Fructose 6-phosphate. Reaction R08575. No gene is listed for this step.
(8) D-Erythrose 4-phosphate + D-Xylulose 5-phosphate <=> D-Fructose 6-phosphate + D-Glyceraldehyde 3-phosphate. Reaction R01067. No gene is listed for this step.
(9) D-Fructose 6-phosphate <=> alpha-D-Glucose 6-phosphate. Reaction R13199 (pgi), as in step 2 of reaction sequence 5.
(10) alpha-D-Glucose 6-phosphate <=> beta-D-Glucose 6-phosphate (R02739, EC 5.3.1.9). Catalysed by glucose-6-phosphate isomerase: pgi.

Reaction sequence 7 (genes listed for only part of it):
(1) D-Gluconic acid => 2-Dehydro-3-deoxy-D-gluconate. Reaction R01538. No gene is listed for this step.
(2) 2-Dehydro-3-deoxy-D-gluconate => 2-Dehydro-3-deoxy-6-phospho-D-gluconate. ATP + 2-Dehydro-3-deoxy-D-gluconate <=> ADP + 2-Dehydro-3-deoxy-6-phospho-D-gluconate (R01541, EC 2.7.1.45). Catalysed by 2-dehydro-3-deoxygluconokinase: AWM75_03030.
(3) 2-Dehydro-3-deoxy-6-phospho-D-gluconate <=> D-Glyceraldehyde 3-phosphate + Pyruvate (R05605, EC 4.1.2.14). Catalysed by 2-dehydro-3-deoxyphosphogluconate aldolase / (4S)-4-hydroxy-2-oxoglutarate aldolase: AWM75_03035.
(4) D-Glyceraldehyde 3-phosphate <=> 3-Phospho-D-glyceroyl phosphate. Reaction R01061 (AWM75_01750), as in step 2 of reaction sequence 1.
(5) 3-Phospho-D-glyceroyl phosphate <=> 3-Phospho-D-glycerate. Reaction R01512 (AWM75_01745), as in step 3 of reaction sequence 1.

Reaction sequence 8 (genes listed for only part of it):
(1) 3-Phospho-D-glycerate => 3-Phosphonooxypyruvate. 3-Phospho-D-glycerate + NAD+ <=> 3-Phosphonooxypyruvate + NADH + H+ (R01513, EC 1.1.1.95). Catalysed by D-3-phosphoglycerate dehydrogenase / 2-oxoglutarate reductase: AWM75_01720.
(2) 3-Phosphonooxypyruvate => O-Phospho-L-serine. O-Phospho-L-serine + 2-Oxoglutarate <=> 3-Phosphonooxypyruvate + L-Glutamate (R04173, EC 2.6.1.52). Catalysed by phosphoserine aminotransferase: AWM75_01725.
(3) O-Phospho-L-serine => L-Serine. Reaction R00582. No gene is listed for this step.

Further reactions:
- Acetyl-CoA => Malonyl-CoA. ATP + Acetyl-CoA + HCO3- <=> ADP + Orthophosphate + Malonyl-CoA (R00742, EC 6.4.1.2). Catalysed by acetyl-CoA carboxylase, biotin carboxylase subunit: AWM75_00155; acetyl-CoA carboxylase carboxyl transferase subunit alpha: AWM75_00165; acetyl-CoA carboxylase carboxyl transferase subunit beta: AWM75_00160; acetyl-CoA carboxylase biotin carboxyl carrier protein: AWM75_00145.
- Fumarate <=> (S)-Malate. (S)-Malate <=> Fumarate + H2O (R01082, EC 4.2.1.2). Catalysed by fumarate hydratase, class II: AWM75_07565.
- (R)-3-Hydroxybutanoyl-CoA <=> Crotonoyl-CoA. (R)-3-Hydroxybutanoyl-CoA <=> Crotonoyl-CoA + H2O (R03027, EC 4.2.1.55). Catalysed by 3-hydroxybutyryl-CoA dehydratase: AWM75_06255.
- Pyruvate => Oxaloacetate. ATP + Pyruvate + HCO3- <=> ADP + Orthophosphate + Oxaloacetate (R00344, EC 6.4.1.1). Catalysed by pyruvate carboxylase: AWM75_02880.
- Glycine => L-Serine. 5,10-Methylenetetrahydrofolate + Glycine + H2O <=> Tetrahydrofolate + L-Serine (R00945, EC 2.1.2.1). Catalysed by glycine hydroxymethyltransferase: glyA (AWM75_01555).
- Hydroxypyruvate => D-Glycerate. D-Glycerate + NAD+ <=> Hydroxypyruvate + NADH + H+ (R01388, EC 1.1.1.29). Catalysed by glycerate dehydrogenase: AWM75_04720.
- Glycine => Ammonia. Glycine + Tetrahydrofolate + NAD+ <=> 5,10-Methylenetetrahydrofolate + Ammonia + CO2 + NADH + H+ (R01221, EC 1.4.1.27). Catalysed by dihydrolipoyl dehydrogenase: AWM75_02920.
- Formate + Tetrahydrofolate => 10-Formyltetrahydrofolate. Tetrahydrofolate + Formate + ATP <=> ADP + Orthophosphate + 10-Formyltetrahydrofolate (R00943, EC 6.3.4.3). Catalysed by formate--tetrahydrofolate ligase: AWM75_01245.
- 10-Formyltetrahydrofolate => 5,10-Methenyltetrahydrofolate. 5,10-Methenyltetrahydrofolate + H2O <=> 10-Formyltetrahydrofolate + H+ (R01655, EC 3.5.4.9). Catalysed by methylenetetrahydrofolate dehydrogenase (NADP+) / methenyltetrahydrofolate cyclohydrolase: AWM75_02125.
- 5,10-Methenyltetrahydrofolate => 5,10-Methylenetetrahydrofolate. 5,10-Methylenetetrahydrofolate + NADP+ <=> 5,10-Methenyltetrahydrofolate + NADPH (R01220, EC 1.5.1.5). Catalysed by methylenetetrahydrofolate dehydrogenase (NADP+) / methenyltetrahydrofolate cyclohydrolase: AWM75_02125.
- D-arabino-Hex-3-ulose 6-phosphate <=> D-Fructose 6-phosphate (R05339, EC 5.3.1.27). Catalysed by 6-phospho-3-hexuloisomerase: AWM75_07920.
- Dihydrolipoylprotein => Lipoylprotein. Dihydrolipoylprotein + NAD+ <=> Lipoylprotein + NADH + H+ (R03815, EC 1.8.1.4). Catalysed by dihydrolipoyl dehydrogenase: AWM75_02920.
- D-Ribose 5-phosphate <=> 5-Phospho-alpha-D-ribose 1-diphosphate. ATP + D-Ribose 5-phosphate <=> AMP + 5-Phospho-alpha-D-ribose 1-diphosphate (R01049, EC 2.7.6.1). Catalysed by ribose-phosphate pyrophosphokinase: AWM75_03775.
- Pyruvate => Acetyl-CoA. Pyruvate + CoA + NAD+ <=> Acetyl-CoA + CO2 + NADH + H+ (R00209, EC 1.2.1.104). Catalysed by pyruvate dehydrogenase E1 component subunit alpha: AWM75_02935; pyruvate dehydrogenase E1 component subunit beta: AWM75_02930; dihydrolipoyl dehydrogenase: AWM75_02920; pyruvate dehydrogenase E2 component (dihydrolipoyllysine-residue acetyltransferase): AWM75_02925.
- Crotonoyl-CoA => Butanoyl-CoA. Butanoyl-CoA + NAD+ <=> Crotonoyl-CoA + NADH + H+ (R01171, EC 1.3.1.44). Catalysed by enoyl-[acyl-carrier protein] reductase / trans-2-enoyl-CoA reductase (NAD+): AWM75_05625.
- 2-Oxoglutarate => Succinyl-CoA. 2-Oxoglutarate + CoA + NAD+ <=> Succinyl-CoA + CO2 + NADH + H+ (R08549, EC 1.2.1.105). Catalysed by dihydrolipoyl dehydrogenase: AWM75_02920.
- alpha-D-Glucose 6-phosphate <=> beta-D-Fructose 6-phosphate (R02740, EC 5.3.1.9). Catalysed by glucose-6-phosphate isomerase: pgi.
- L-Serine => Ammonia + Pyruvate. L-Serine <=> Pyruvate + Ammonia (R00220, EC 4.3.1.19). Catalysed by threonine dehydratase: AWM75_02960.
- D-Gluconic acid => 6-Phospho-D-gluconate. ATP + D-Gluconic acid <=> ADP + 6-Phospho-D-gluconate (R01737, EC 2.7.1.12). Catalysed by gluconokinase: AWM75_02320.

The pathway described above: Carbon metabolism - Aerococcus urinaehominis
KEGG pathway auh01200
Class: Pathway map

Carbon metabolism is the most basic aspect of life. This map presents an overall view of central carbon metabolism, where the number of carbons is shown for each compound denoted by a circle, excluding a cofactor (CoA, CoM, THF, or THMPT) that is replaced by an asterisk. The map contains carbon utilization pathways of glycolysis (map00010), pentose phosphate pathway (map00030), and citrate cycle (map00020), and six known carbon fixation pathways (map00710 and map00720) as well as some pathways of methane metabolism (map00680). The six carbon fixation pathways are: (1) reductive pentose phosphate cycle (Calvin cycle) in plants and cyanobacteria that perform oxygenic photosynthesis, (2) reductive citrate cycle in photosynthetic green sulfur bacteria and some chemolithoautotrophs, (3) 3-hydroxypropionate bi-cycle in photosynthetic green nonsulfur bacteria, two variants of 4-hydroxybutyrate pathways in Crenarchaeota called (4) hydroxypropionate-hydroxybutyrate cycle and (5) dicarboxylate-hydroxybutyrate cycle, and (6) reductive acetyl-CoA pathway in methanogenic bacteria.

Modules complete in this genome:
- Cysteine biosynthesis, serine => cysteine (M00021)
- Glycolysis, core module involving three-carbon compounds (M00002)
- PRPP biosynthesis, ribose-5P => PRPP (M00005)
- Pentose phosphate pathway, oxidative phase, glucose-6P => ribulose-5P (M00006)
- Phosphate acetyltransferase-acetate kinase pathway, acetyl-CoA => acetate (M00579)
- Pyruvate oxidation, pyruvate => acetyl-CoA (M00307)
